Path2Models BMID000000140653: Citrate cycle (TCA cycle)
Organism: Shigella flexneri 2a str. 301
25 reactions and 46 genes.
The model assigns no subsystems; reactions are grouped by the KEGG pathway of their KEGG reaction, so a group may be only a fragment of its pathway. Arrows are two-way because the pipeline did not curate directions.

- H(+) + oxalatosuccinate(3-) <=> CO(2) + 2-oxoglutarate in the intracellular. oxalosuccinate carboxy-lyase (2-oxoglutarate-forming) (EC 1.1.1.41, 1.1.1.42, 4.1.1.-), encoded by icdA [SF1155]. KEGG R00268.
- 2 H(+) + 2-oxoglutarate + Thiamine diphosphate <=> CO(2) + 3-Carboxy-1-hydroxypropyl-ThPP in the intracellular. R00621 (EC 1.2.4.2), encoded by sucA [SF0571] or lpdA [SF0113] or sucB [SF0570]. KEGG R00621.
- [Dihydrolipoyllysine-residue succinyltransferase] S-succinyldihydrolipoyllysine + Thiamine diphosphate <=> 3-Carboxy-1-hydroxypropyl-ThPP + Enzyme N6-(lipoyl)lysine in the intracellular. R03316 (EC 1.2.4.2), encoded by sucA [SF0571] or lpdA [SF0113] or sucB [SF0570]. KEGG R03316.
- H(+) + [Dihydrolipoyllysine-residue acetyltransferase] S-acetyldihydrolipoyllysine + Thiamine diphosphate <=> 2-Hydroxyethyl-ThPP + Enzyme N6-(lipoyl)lysine in the intracellular. R03270 (EC 1.2.4.1), encoded by aceE [SF0111] or aceF [SF0112] or lpdA [SF0113]. KEGG R03270.
- H(+) + H(+) + pyruvate + Thiamine diphosphate <=> CO(2) + 2-Hydroxyethyl-ThPP in the intracellular. pyruvate:thiamin diphosphate acetaldehydetransferase (decarboxylating) (EC 1.2.4.1, 2.2.1.6, 4.1.1.1), encoded by aceE [SF0111] or ilvI [SF0072] or ilvH [SF0073] or ilvB [SF3790] or ilvN [SF3791] or ilvG [SF3843] or ilvM [SF3844] or aceF [SF0112] or lpdA [SF0113]. KEGG R00014.
- CO(2) + ADP + phosphoenolpyruvate <=> ATP + oxaloacetate in the intracellular. ATP:oxaloacetate carboxy-lyase (transphosphorylating;phosphoenolpyruvate-forming) (EC 4.1.1.49), encoded by pckA [SF3422] or ppc [SF4033] or MetaCyc_GD39_221479_MONOMER. KEGG R00341.
- H2O + acetyl-CoA(4-) + oxaloacetate <=> H(+) + CoA + citrate in the intracellular. acetyl-CoA:oxaloacetate C-acetyltransferase (thioester-hydrolysing) (EC 2.3.3.1, 2.3.3.3, 4.1.3.7), encoded by gltA [SF0577] or citF [SF0532] or citE [SF0533] or citD [SF0534] or MetaCyc_GD39_218561_MONOMER. KEGG R00351.
- H2O + cis-aconitate(3-) <=> citrate in the intracellular. citrate hydro-lyase (cis-aconitate-forming) (EC 4.2.1.3, 4.2.1.4), encoded by acnB [SF0115] or ybhJ [SF0892] or acnA [SF1280] or MetaCyc_GD39_218085_MONOMER or MetaCyc_GD39_219282_MONOMER. KEGG R01325.
- CoA + citrate + ATP <=> acetyl-CoA(4-) + oxaloacetate + ADP + phosphate in the intracellular. acetyl-CoA:oxaloacetate C-acetyltransferase [(pro-S)-carboxymethyl-forming, ADP-phosphorylating] (EC 2.3.3.8, 4.1.3.6), encoded by gltA [SF0577] or citF [SF0532] or citE [SF0533] or citD [SF0534]. KEGG R00352.
- dihydrolipoylprotein + acetyl-CoA(4-) <=> CoA + [Dihydrolipoyllysine-residue acetyltransferase] S-acetyldihydrolipoyllysine in the intracellular. acetyl-CoA:enzyme N6-(dihydrolipoyl)lysine S-acetyltransferase (EC 2.3.1.12), encoded by aceF [SF0112] or aceE [SF0111] or lpdA [SF0113]. KEGG R02569.
- H(+) + CO(2) + reduced ferredoxin + acetyl-CoA(4-) <=> CoA + oxidized ferredoxin + pyruvate in the intracellular. pyruvate:ferredoxin 2-oxidoreductase (CoA-acetylating) (EC 1.2.7.-, 1.2.7.1), encoded by aceE [SF0111] or aceF [SF0112] or lpdA [SF0113] or ybiW [SF0773] or pflB [SF0898] or tdcE [SF3154] or pflD [SF4028] or ydbK [SF1822]. KEGG R01196.
- 2 H(+) + CO(2) + 2 reduced ferredoxin + succinyl-CoA(5-) <=> CoA + 2 oxidized ferredoxin + 2-oxoglutarate in the intracellular. 2-oxoglutarate:ferredoxin oxidoreductase (decarboxylating) (EC 1.2.7.3), encoded by lpdA [SF0113] or sucB [SF0570] or sucA [SF0571]. KEGG R01197.
- NAD(+) + isocitrate(3-) <=> NADH(2-) + CO(2) + 2-oxoglutarate in the intracellular. Isocitrate:NAD+ oxidoreductase (decarboxylating) (EC 1.1.1.286, 1.1.1.41), encoded by icdA [SF1155]. KEGG R00709.
- H(+) + oxaloacetate + GTP <=> CO(2) + GDP(2-) + phosphoenolpyruvate in the intracellular. GTP:oxaloacetate carboxy-lyase (adding GTP;phosphoenolpyruvate-forming) (EC 4.1.1.32), encoded by pckA [SF3422] or ppc [SF4033]. KEGG R00431.
- H(+) + CO(2) + phosphoenolpyruvate + IDP <=> ITP(3-) + oxaloacetate in the intracellular. ITP:oxaloacetate carboxy-lyase (adding ITP; phosphoenolpyruvate-forming) (EC 4.1.1.32, 4.1.1.49), encoded by pckA [SF3422] or ppc [SF4033]. KEGG R00726.
- H(+) + phosphate + IDP + succinyl-CoA(5-) <=> CoA + succinate(2-) + ITP(3-) in the intracellular. Succinate:CoA ligase (IDP-forming) (EC 6.2.1.4), encoded by sucD [SF0568] or sucC [SF0569]. KEGG R00727.
- ADP + phosphate + succinyl-CoA(5-) <=> CoA + succinate(2-) + ATP in the intracellular. Succinate:CoA ligase (ADP-forming) (EC 6.2.1.4, 6.2.1.5), encoded by sucD [SF0568] or sucC [SF0569]. KEGG R00405.
- H(+) + CoA + succinate(2-) + GTP <=> GDP(2-) + phosphate + succinyl-CoA(5-) in the intracellular. Succinate:CoA ligase (GDP-forming) (EC 6.2.1.4), encoded by sucD [SF0568] or sucC [SF0569]. KEGG R00432.
- dihydrolipoylprotein + succinyl-CoA(5-) <=> CoA + [Dihydrolipoyllysine-residue succinyltransferase] S-succinyldihydrolipoyllysine in the intracellular. succinyl-CoA:enzyme N6-(dihydrolipoyl)lysine S-succinyltransferase (EC 2.3.1.61), encoded by sucB [SF0570] or lpdA [SF0113] or sucA [SF0571]. KEGG R02570.
- succinate(2-) + Ubiquinone <=> Ubiquinol + fumarate(2-) in the intracellular. Succinate:ubiquinone oxidoreductase (EC 1.3.5.1), encoded by sdhB [SF0573] or sdhA [SF0574] or sdhD [SF0575] or sdhC [SF0576] or frdD [SF4309] or frdC [SF4310] or frdB [SF4311] or frdA [SF4312]. KEGG R02164.
- H2O + fumarate(2-) <=> (S)-malate in the intracellular. (S)-malate hydro-lyase (fumarate-forming) (EC 4.2.1.2), encoded by fumC [SF1634] or fumA [SF1635] or fumB [SF4101] or MetaCyc_GD39_219638_MONOMER. KEGG R01082.
- H(+) + NADH(2-) + oxaloacetate <=> NAD(+) + (S)-malate in the intracellular. (S)-malate:NAD+ oxidoreductase (EC 1.1.1.299, 1.1.1.37, 1.1.1.38), encoded by mdh [SF3276] or MetaCyc_GD39_221327_MONOMER. KEGG R00342.
- H(+) + NADH(2-) + Enzyme N6-(lipoyl)lysine <=> dihydrolipoylprotein + NAD(+) in the intracellular. enzyme N6-(dihydrolipoyl)lysine:NAD+ oxidoreductase (EC 1.8.1.4), encoded by lpdA [SF0113] or sucB [SF0570] or sucA [SF0571] or aceE [SF0111] or aceF [SF0112]. KEGG R07618.
- H(+) + oxalatosuccinate(3-) + NADPH <=> NADP(+) + isocitrate(3-) in the intracellular. Isocitrate:NADP+ oxidoreductase (EC 1.1.1.42), encoded by icdA [SF1155]. KEGG R01899.
- H2O + cis-aconitate(3-) <=> isocitrate(3-) in the intracellular. isocitrate hydro-lyase (cis-aconitate-forming) (EC 4.2.1.3), encoded by acnB [SF0115] or ybhJ [SF0892] or acnA [SF1280]. KEGG R01900.